AUG15_reduced_model_CF_ZeLa_P8_Bio144 (LewisLabUCSD/iCHO3K): BIOMASS
Organism: an organism or community that the file does not name
6 reactions and 60 genes.

1. ATP maintenance, EC 3.6.1.15, 3.6.1.3, 3.6.1.5
   atp c10h12n5o13p3 + h2o → H+ + phosphate + adp c10h12n5o10p2  (cytosol)
   Genes: Entpd8 or Entpd1 or Entpd3 or Ntpcr

2. Dna-Directed DNA Polymerase
   1.372 atp c10h12n5o13p3 + 0.2935 datp c10h12n5o12p3 + 0.2065 dctp c9h12n3o13p3 + 0.2065 dgtp c10h12n5o13p3 + 0.2935 dttp c10h13n2o14p3 + 1.372 h2o → DNA + 1.372 H+ + 1.372 adp c10h12n5o10p2 + 1.372 phosphate + diphosphate  (nucleus)
   Genes: Rev3l and Pola2 and Polq and Pold1 and Polb and Pold3 and Pole2 and Poli and Pola1 and Pold2 and Rfc5 and Tent4a and LOC103163165 and Polk and Polm and Poln and Polg and Pole3 and Poll and Polh and Pold4 and Pole and Polg2 and Mybbp1a

3. biomass function of CHO-S WT cell line
   0.0867 DNA [nucleus] + 0.025686 glycogen, structure 2 (glycogenin-1,6-{7[1,4-glc], 4[1,4-glc]}) [cytosol] + 0.1733 rna (biomass) CHO-S Cell Line [cytosol] + 0.1726 Biomass Lipids CHO-S Cell Line [cytosol] + 4.1323 Biomass Protein for CHO-S Cell Line [cytosol] →

4. Lipid synthesis for CHO-S WT Cell Line
   0.0113 1-alkyl 2-acylglycerol 3-phosphocholine [cytosol] + 0.1731 chsterol c [cytosol] + 0.011 cardiolipin [cytosol] + 0.0068 Diacylglycerol [cytosol] + 0.0008 lysophosphatidylethanolamine [cytosol] + 0.0181 phosphatidate(2-) [cytosol] + 0.0122 1-phosphatidyl-1d-myo-inositol(1-) [cytosol] + 0.3263 phosphatidylcholine [cytosol] + 0.1586 phosphatidylethanolamine [cytosol] + 0.016 phosphatidylglycerol(1-) [extracellular space] + 0.0407 phosphatidylserine [cytosol] + 0.2251 sphingomyelin betaine [cytosol] + 0.001 triglyceride [cytosol] → Biomass Lipids CHO-S Cell Line [cytosol]

5. Protein synthesis for CHO-S WT Cell Line
   0.0614 l-argininium(1+) + 0.0527 l-aspartate(1-) + 1.306 atp c10h12n5o13p3 + 0.0527 l-asparagine + 2.306 h2o + 0.0658 l-glutamine + 0.0658 l-glutamate(1-) + 0.0763 l-alanine + 0.0549 l-proline + 0.019 l-methionine + 0.0187 l-histidine + 0.0665 l-serine + 0.0851 glycine + 0.0506 l-threonine + 0.02 l-cysteine + 0.0371 l-isoleucine + 0.0813 l-leucine + 0.0717 l-lysinium(1+) + 0.0334 l-phenylalanine + 0.0083 l-tryptophan + 0.0284 l-tyrosine + 0.0503 l-valine + 2 gtp c10h12n5o14p3 → amp c10h12n5o7p + 3.306 H+ + diphosphate + 2.306 phosphate + 0.306 adp c10h12n5o10p2 + Biomass Protein for CHO-S Cell Line + 2 gdp c10h12n5o11p2  (cytosol)
   Genes: (Eif4g1 or Eif4g2 or Eif4g3) and Eif4e and Eif4ebp1 and Eif4ebp2 and Eif4ebp3 and Eif4e2 and Eif4e3 and Eif4e1b and (Eif4a1 or Eif4a3 or Eif4a2) and Eif3f and Eif4h and Eif4b and Eif3a and Eif3b and Eif3e and Eif3i and Eif3h and Eif3g and Eif3m and Eif3k and Eif3l and (Eef1a1 or Eef1a2) and Eef1b2 and Eef1d and Eef1e1 and Eef1g and Eef2

6. RNA synthesis for CHO-S WT Cell Line
   0.6679 atp c10h12n5o13p3 + 0.4 h2o + 0.2638 gtp c10h12n5o14p3 + 0.2495 ctp c9h12n3o14p3 + 0.2188 Uridine 5'-triphosphate → 0.4 H+ + diphosphate + 0.4 phosphate + 0.4 adp c10h12n5o10p2 + rna (biomass) CHO-S Cell Line  (cytosol)